AGORA2 Staphylococcus aureus M1286: Glycerophospholipid metabolism (part 1 of 2)
Organism: Staphylococcus aureus M1286
160 reactions and 22 genes.

1. 14-methyl-hexa-decanoyl-ACP[acyl-carrier-protein] transferase, EC 2.3.1.180
   14-methyl-hexa-decanoyl-ACP + CoA <=> acyl carrier protein + fa12coa,Anteiso-C17:0 CoA Anteisoheptadecanoyl-CoA  (cytosol)
   Genes: WWK_RS13435
   MetaNetX MNXR53361

2. 2-methylbutanoyl-CoA[acyl-carrier-protein] transferase, EC 2.3.1.180
   2-methylbutanoyl-CoA(4-) + acyl carrier protein <=> 2-methylbutanoyl-ACP,2-methylbutyryl-ACP + CoA  (cytosol)
   Genes: WWK_RS13435
   MetaNetX MNXR53357

3. 12-methyl-tetra-decanoyl-ACP[acyl-carrier-protein] transferase, EC 2.3.1.180
   12-methyl-tetra-decanoyl-ACP + CoA <=> acyl carrier protein + fa4coa,Anteiso-C15:0 CoA Anteisopentadecanoyl-CoA  (cytosol)
   Genes: WWK_RS13435
   MetaNetX MNXR53360

4. 2-methylpropionyl-CoA[acyl-carrier-protein] transferase, EC 2.3.1.180
   acyl carrier protein + isobutyryl-CoA(4-) <=> 2-methylpropionyl-ACP,isobutyryl-ACP + CoA  (cytosol)
   Genes: WWK_RS13435
   MetaNetX MNXR53359

5. 14-methyl-pentadecanoyl-ACP[acyl-carrier-protein] transferase, EC 2.3.1.180
   14-methyl-pentadecanoyl-ACP + CoA <=> acyl carrier protein + fa6coa,Iso-C16:0 CoA Isohexadecanoyl-CoA  (cytosol)
   Genes: WWK_RS13435
   MetaNetX MNXR53365

6. 15-methyl-hexa-decanoyl-ACP[acyl-carrier-protein] transferase, EC 2.3.1.180
   15-methyl-hexa-decanoyl-ACP + CoA <=> acyl carrier protein + fa11coa, Iso-C17:0 CoA Isoheptadecanoyl-CoA  (cytosol)
   Genes: WWK_RS13435
   MetaNetX MNXR53363

7. 13-methyl-tetra-decanoyl-ACP[acyl-carrier-protein] transferase, EC 2.3.1.180
   13-methyl-tetra-decanoyl-ACP + CoA <=> acyl carrier protein + fa3coa,Iso-C15:0 CoA Isopentadecanoyl-CoA  (cytosol)
   Genes: WWK_RS13435
   MetaNetX MNXR53362

8. 12-methyl-tridecanoyl-ACP[acyl-carrier-protein] transferase, EC 2.3.1.180
   12-methyl-tridecanoyl-ACP + CoA <=> acyl carrier protein + fa1coa,Iso-C14:0 CoA Isotetradecanoyl-CoA  (cytosol)
   Genes: WWK_RS13435
   MetaNetX MNXR53364

9. 3-methylbutanoyl-CoA[acyl-carrier-protein] transferase, EC 2.3.1.180
   acyl carrier protein + Isovaleryl-CoA <=> 3-methylbutanoyl-ACP,isovaleryl-ACP + CoA  (cytosol)
   Genes: WWK_RS13435
   MetaNetX MNXR53358

10. hexadecanoyl-ACP[acyl-carrier-protein] transferase, EC 2.3.1.180
   CoA + Palmitoyl-ACP (n-C16:0ACP) <=> acyl carrier protein + Palmitoyl-CoA (n-C16:0CoA)  (cytosol)
   Genes: WWK_RS13435
   MetaNetX MNXR78083

11. stearyl-ACP[acyl-carrier-protein] transferase, EC 2.3.1.180
   CoA + Octadecanoyl-ACP (n-C18:0ACP) <=> acyl carrier protein + Stearoyl-CoA (n-C18:0CoA)  (cytosol)
   Genes: WWK_RS13435
   MetaNetX MNXR53368

12. tetradecanoyl-ACP[acyl-carrier-protein] transferase, EC 2.3.1.180
   CoA + Myristoyl-ACP (n-C14:0ACP) <=> acyl carrier protein + Tetradecanoyl-CoA (n-C14:0CoA)  (cytosol)
   Genes: WWK_RS13435
   MetaNetX MNXR53366

13. myristoyl-1-acylglycerol-3-phosphate O-acyltransferase, EC 2.3.1.51
   1-tetradecanoyl-sn-glycerol 3-phosphate + Tetradecanoyl-CoA (n-C14:0CoA) => CoA + 1,2-ditetradecanoyl-sn-glycerol 3-phosphate  (cytosol)
   Genes: WWK_RS15890
   MetaNetX MNXR94333

14. CDP-diacylglycerol synthetase (n-C14:0), EC 2.7.7.41
   CTP + H+ + 1,2-ditetradecanoyl-sn-glycerol 3-phosphate => CDP-1,2-ditetradecanoylglycerol + Diphosphate  (cytosol)
   Genes: WWK_RS13595
   MetaNetX MNXR82152

15. Phosphatidylglycerol synthase (n-C14:0), EC 2.7.8.5
   CDP-1,2-ditetradecanoylglycerol + Glycerol 3-phosphate => CMP + H+ + Phosphatidylglycerophosphate (ditetradecanoyl, n-C14:0)  (cytosol)
   Genes: WWK_RS13705
   MetaNetX MNXR69693

16. stearoyl-1-acylglycerol-3-phosphate O-acyltransferase, EC 2.3.1.51
   1-octadecanoyl-sn-glycerol 3-phosphate + Stearoyl-CoA (n-C18:0CoA) => CoA + 1,2-dioctadecanoyl-sn-glycerol 3-phosphate  (cytosol)
   Genes: WWK_RS15890
   MetaNetX MNXR94334

17. CDP-diacylglycerol synthetase (n-C18:0), EC 2.7.7.41
   CTP + H+ + 1,2-dioctadecanoyl-sn-glycerol 3-phosphate => CDP-1,2-dioctadecanoylglycerol + Diphosphate  (cytosol)
   Genes: WWK_RS13595
   MetaNetX MNXR82154

18. Phosphatidylglycerol synthase (n-C18:0), EC 2.7.8.5
   CDP-1,2-dioctadecanoylglycerol + Glycerol 3-phosphate => CMP + H+ + Phosphatidylglycerophosphate (dioctadecanoyl, n-C18:0)  (cytosol)
   Genes: WWK_RS13705
   MetaNetX MNXR69698

19. phosphatidylglycerol phosphate phosphatase (n-C18:0), EC 3.1.3.27
   H2O + Phosphatidylglycerophosphate (dioctadecanoyl, n-C18:0) => Phosphatidylglycerol (dioctadecanoyl, n-C18:0) + phosphate  (cytosol)
   MetaNetX MNXR69686

20. stearoyl-cardiolipin synthase, EC 2.7.8.-
   2 Phosphatidylglycerol (dioctadecanoyl, n-C18:0) <=> cardiolipin (tetraoctadecanoyl, n-C18:0) + Glycerol  (cytosol)
   Genes: WWK_RS06595 or WWK_RS13885
   MetaNetX MNXR80555

21. myristoyl-cardiolipin synthase, EC 2.7.8.-
   2 Phosphatidylglycerol (ditetradecanoyl, n-C14:0) <=> cardiolipin (tetratetradecanoyl, n-C14:0) + Glycerol  (cytosol)
   Genes: WWK_RS13885 or WWK_RS06595
   MetaNetX MNXR94338

22. palmitoyl-cardiolipin synthase, EC 2.7.8.-
   2 Phosphatidylglycerol (dihexadecanoyl, n-C16:0) <=> cardiolipin (tetrahexadecanoyl, n-C16:0) + Glycerol  (cytosol)
   Genes: WWK_RS13885 or WWK_RS06595
   MetaNetX MNXR80553

23. anteisopentadecanoyl-cardiolipin synthase, EC 2.7.8.-
   2 Phosphatidylglycerol (12-methyl-tetradecanoyl, anteiso-C15) <=> cardiolipin (12-methyl-tetradecanoyl, anteiso-C15) + Glycerol  (cytosol)
   Genes: WWK_RS13885 or WWK_RS06595
   MetaNetX MNXR80560

24. anteisoheptadecanoyl-cardiolipin synthase, EC 2.7.8.-
   2 Phosphatidylglycerol (14-methyl-hexadecanoyl, anteiso-C17) <=> cardiolipin (14-methyl-hexadecanoyl, anteiso-C17) + Glycerol  (cytosol)
   Genes: WWK_RS06595 or WWK_RS13885
   MetaNetX MNXR80557

25. isotetradecanoyl-cardiolipin synthase, EC 2.7.8.-
   2 Phosphatidylglycerol (12-methyltridecanoyl, iso-C14) <=> cardiolipin (12-methyl-tridecanoyl, iso-C14) + Glycerol  (cytosol)
   Genes: WWK_RS06595 or WWK_RS13885
   MetaNetX MNXR80558

26. isopentadecanoyl-cardiolipin synthase, EC 2.7.8.-
   2 Phosphatidylglycerol (13-methyltetradecanoyl, iso-C15) <=> cardiolipin (13-methyl-tetradecanoyl, iso-C15) + Glycerol  (cytosol)
   Genes: WWK_RS06595 or WWK_RS13885
   MetaNetX MNXR80559

27. isohexadecanoyl-cardiolipin synthase, EC 2.7.8.-
   2 Phosphatidylglycerol (14-methylpentadecanoyl, iso-C16) <=> cardiolipin (14-methyl-pentadecanoyl, iso-C16) + Glycerol  (cytosol)
   Genes: WWK_RS13885 or WWK_RS06595
   MetaNetX MNXR80561

28. isoheptadecanoyl-cardiolipin synthase, EC 2.7.8.-
   2 Phosphatidylglycerol (15-methyl-hexadecanoyl, iso-C17) <=> cardiolipin (15-methyl-hexadecanoyl, iso-C17) + Glycerol  (cytosol)
   Genes: WWK_RS13885 or WWK_RS06595
   MetaNetX MNXR80556

29. Glycerol Kinase, EC 2.7.1.30
   ATP + Glycerol => ADP + Glycerol 3-phosphate + H+  (cytosol)
   Genes: WWK_RS13785
   Rhea 21647; KEGG R00847; MetaNetX MNXR100348

30. glycerol-3-phosphate acyltransferase (C12:0), EC 2.3.1.15
   Dodecanoyl-ACP (n-C12:0ACP) + Glycerol 3-phosphate => 1-acyl-sn-glycerol 3-phosphate(2-) + acyl carrier protein  (cytosol)
   Genes: WWK_RS14055 and WWK_RS13430
   MetaNetX MNXR55513

31. 1-tetradecanoyl-sn-glycerol 3-phosphate O-acyltransferase (n-C12:0), EC 2.3.1.51
   1-acyl-sn-glycerol 3-phosphate(2-) + Dodecanoyl-ACP (n-C12:0ACP) => acyl carrier protein + 1,2-didodecanoyl-sn-glycerol 3-phosphate  (cytosol)
   Genes: WWK_RS15890
   MetaNetX MNXR68311

32. CDP-diacylglycerol synthetase (n-C12:0), EC 2.7.7.41
   CTP + H+ + 1,2-didodecanoyl-sn-glycerol 3-phosphate => CDP-1,2-didodecanoylglycerol + Diphosphate  (cytosol)
   Genes: WWK_RS13595
   MetaNetX MNXR68647

33. Phosphatidylglycerol synthase (n-C12:0), EC 2.7.8.5
   CDP-1,2-didodecanoylglycerol + Glycerol 3-phosphate => CMP + H+ + Phosphatidylglycerophosphate (didodecanoyl, n-C12:0)  (cytosol)
   Genes: WWK_RS13705
   MetaNetX MNXR69692

34. Lysophospholipase L1 (2-acylglycerophosphotidate, n-C12:0), EC 3.1.1.5
   1-acyl-sn-glycerol 3-phosphate(2-) + H2O => laurate + Glycerol 3-phosphate + H+  (cytosol)
   Genes: WWK_RS13795 or WWK_RS16070
   MetaNetX MNXR3269

35. glycerol-3-phosphate acyltransferase (C14:0), EC 2.3.1.15
   Glycerol 3-phosphate + Myristoyl-ACP (n-C14:0ACP) => 1-tetradecanoyl-sn-glycerol 3-phosphate + acyl carrier protein  (cytosol)
   Genes: WWK_RS14055 and WWK_RS13430
   MetaNetX MNXR69065

36. 1-tetradecanoyl-sn-glycerol 3-phosphate O-acyltransferase (n-C14:0), EC 2.3.1.51
   1-tetradecanoyl-sn-glycerol 3-phosphate + Myristoyl-ACP (n-C14:0ACP) => acyl carrier protein + 1,2-ditetradecanoyl-sn-glycerol 3-phosphate  (cytosol)
   Genes: WWK_RS15890
   MetaNetX MNXR81582

37. Lysophospholipase L1 (2-acylglycerophosphotidate, n-C14:0), EC 3.1.1.5
   1-tetradecanoyl-sn-glycerol 3-phosphate + H2O => Glycerol 3-phosphate + H+ + tetradecanoate (n-C14:0)  (cytosol)
   Genes: WWK_RS13795 or WWK_RS16070
   MetaNetX MNXR3270

38. glycerol-3-phosphate acyltransferase (C14:1), EC 2.3.1.15
   Glycerol 3-phosphate + cis-tetradec-7-enoyl-[acyl-carrier protein] (n-C14:1) => 1-tetradec-7-enoyl-sn-glycerol 3-phosphate + acyl carrier protein  (cytosol)
   Genes: WWK_RS13430 and WWK_RS14055
   MetaNetX MNXR69066

39. 1-tetradec-7-enoyl-sn-glycerol 3-phosphate O-acyltransferase (n-C14:1), EC 2.3.1.51
   1-tetradec-7-enoyl-sn-glycerol 3-phosphate + cis-tetradec-7-enoyl-[acyl-carrier protein] (n-C14:1) => acyl carrier protein + 1,2-ditetradec-7-enoyl-sn-glycerol 3-phosphate  (cytosol)
   Genes: WWK_RS15890
   MetaNetX MNXR68313

40. CDP-diacylglycerol synthetase (n-C14:1), EC 2.7.7.41
   CTP + H+ + 1,2-ditetradec-7-enoyl-sn-glycerol 3-phosphate => CDP-1,2-ditetradec-7-enoylglycerol + Diphosphate  (cytosol)
   Genes: WWK_RS13595
   MetaNetX MNXR68649

41. Phosphatidylglycerol synthase (n-C14:1), EC 2.7.8.5
   CDP-1,2-ditetradec-7-enoylglycerol + Glycerol 3-phosphate => CMP + H+ + Phosphatidylglycerophosphate (ditetradec-7-enoyl, n-C14:1)  (cytosol)
   Genes: WWK_RS13705
   MetaNetX MNXR69694

42. Lysophospholipase L1 (2-acylglycerophosphotidate, n-C14:1), EC 3.1.1.5
   1-tetradec-7-enoyl-sn-glycerol 3-phosphate + H2O => Glycerol 3-phosphate + H+ + tetradecenoate (n-C14:1)  (cytosol)
   Genes: WWK_RS16070 or WWK_RS13795
   MetaNetX MNXR69333

43. glycerol-3-phosphate acyltransferase (C16:0), EC 2.3.1.15
   Glycerol 3-phosphate + Palmitoyl-ACP (n-C16:0ACP) => 1-hexadecanoyl-sn-glycerol 3-phosphate + acyl carrier protein  (cytosol)
   Genes: WWK_RS14055 and WWK_RS13430
   MetaNetX MNXR69067

44. palmitoyl-1-acylglycerol-3-phosphate O-acyltransferase, EC 2.3.1.51
   1-hexadecanoyl-sn-glycerol 3-phosphate + Palmitoyl-CoA (n-C16:0CoA) => CoA + 1,2-dihexadecanoyl-sn-glycerol 3-phosphate  (cytosol)
   Genes: WWK_RS15890
   MetaNetX MNXR94332

45. CDP-diacylglycerol synthetase (n-C16:0), EC 2.7.7.41
   CTP + H+ + 1,2-dihexadecanoyl-sn-glycerol 3-phosphate => CDP-1,2-dihexadecanoylglycerol + Diphosphate  (cytosol)
   Genes: WWK_RS13595
   MetaNetX MNXR82153

46. Phosphatidylglycerol synthase (n-C16:0), EC 2.7.8.5
   CDP-1,2-dihexadecanoylglycerol + Glycerol 3-phosphate => CMP + H+ + Phosphatidylglycerophosphate (dihexadecanoyl, n-C16:0)  (cytosol)
   Genes: WWK_RS13705
   MetaNetX MNXR69695

47. 1-hexadecanoyl-sn-glycerol 3-phosphate O-acyltransferase (n-C16:0), EC 2.3.1.51
   1-hexadecanoyl-sn-glycerol 3-phosphate + Palmitoyl-ACP (n-C16:0ACP) => acyl carrier protein + 1,2-dihexadecanoyl-sn-glycerol 3-phosphate  (cytosol)
   Genes: WWK_RS15890
   MetaNetX MNXR81583

48. Lysophospholipase L1 (2-acylglycerophosphotidate, n-C16:0), EC 3.1.1.5
   1-hexadecanoyl-sn-glycerol 3-phosphate + H2O => Glycerol 3-phosphate + H+ + Hexadecanoate (n-C16:0)  (cytosol)
   Genes: WWK_RS16070 or WWK_RS13795
   MetaNetX MNXR69334

49. glycerol-3-phosphate acyltransferase (C16:1), EC 2.3.1.15
   Glycerol 3-phosphate + cis-hexadec-9-enoyl-[acyl-carrier protein] (n-C16:1) => 1-hexadec-9-enoyl-sn-glycerol 3-phosphate + acyl carrier protein  (cytosol)
   Genes: WWK_RS14055 and WWK_RS13430
   MetaNetX MNXR82925

50. 1-hexadec-7-enoyl-sn-glycerol 3-phosphate O-acyltransferase (n-C16:1), EC 2.3.1.51
   1-hexadec-9-enoyl-sn-glycerol 3-phosphate + cis-hexadec-9-enoyl-[acyl-carrier protein] (n-C16:1) => acyl carrier protein + 1,2-dihexadec-9-enoyl-sn-glycerol 3-phosphate  (cytosol)
   Genes: WWK_RS15890
   MetaNetX MNXR81585

51. CDP-diacylglycerol synthetase (n-C16:1), EC 2.7.7.41
   CTP + H+ + 1,2-dihexadec-9-enoyl-sn-glycerol 3-phosphate => CDP-1,2-dihexadec-9-enoylglycerol + Diphosphate  (cytosol)
   Genes: WWK_RS13595
   MetaNetX MNXR68652

52. Phosphatidylglycerol synthase (n-C16:1), EC 2.7.8.5
   CDP-1,2-dihexadec-9-enoylglycerol + Glycerol 3-phosphate => CMP + H+ + Phosphatidylglycerophosphate (dihexadec-9-enoyl, n-C16:1)  (cytosol)
   Genes: WWK_RS13705
   MetaNetX MNXR69697

53. Lysophospholipase L1 (2-acylglycerophosphotidate, n-C16:1), EC 3.1.1.5
   1-hexadec-9-enoyl-sn-glycerol 3-phosphate + H2O => Glycerol 3-phosphate + H+ + Hexadecenoate (n-C16:1)  (cytosol)
   Genes: WWK_RS16070 or WWK_RS13795
   MetaNetX MNXR80380

54. glycerol-3-phosphate acyltransferase (C18:0), EC 2.3.1.15
   Glycerol 3-phosphate + Octadecanoyl-ACP (n-C18:0ACP) => 1-octadecanoyl-sn-glycerol 3-phosphate + acyl carrier protein  (cytosol)
   Genes: WWK_RS13430 and WWK_RS14055
   MetaNetX MNXR82926

55. 1-octadecanoyl-sn-glycerol 3-phosphate O-acyltransferase (n-C18:0), EC 2.3.1.51
   1-octadecanoyl-sn-glycerol 3-phosphate + Octadecanoyl-ACP (n-C18:0ACP) => acyl carrier protein + 1,2-dioctadecanoyl-sn-glycerol 3-phosphate  (cytosol)
   Genes: WWK_RS15890
   MetaNetX MNXR81586

56. Phosphatidate phosphatase (n-C18:0), EC 3.1.3.4
   H2O + 1,2-dioctadecanoyl-sn-glycerol 3-phosphate => 1,2-Diacyl-sn-glycerol (dioctadecanoyl, n-C18:0) + phosphate  (cytosol)
   MetaNetX MNXR94236

57. diacylglycerol kinase (n-C18:0), EC 2.7.1.107
   1,2-Diacyl-sn-glycerol (dioctadecanoyl, n-C18:0) + ATP => ADP + H+ + 1,2-dioctadecanoyl-sn-glycerol 3-phosphate  (cytosol)
   Genes: WWK_RS15100
   MetaNetX MNXR94183

58. Lysophospholipase L1 (2-acylglycerophosphotidate, n-C18:0), EC 3.1.1.5
   1-octadecanoyl-sn-glycerol 3-phosphate + H2O => Glycerol 3-phosphate + H+ + octadecanoate (n-C18:0)  (cytosol)
   Genes: WWK_RS13795 or WWK_RS16070
   MetaNetX MNXR69336

59. glycerol-3-phosphate acyltransferase (C18:1), EC 2.3.1.15
   Glycerol 3-phosphate + cis-octadec-11-enoyl-[acyl-carrier protein] (n-C18:1) => 1-octadec-11-enoyl-sn-glycerol 3-phosphate + acyl carrier protein  (cytosol)
   Genes: WWK_RS13430 and WWK_RS14055
   MetaNetX MNXR82928

60. 1-octadec-7-enoyl-sn-glycerol 3-phosphate O-acyltransferase (n-C18:1), EC 2.3.1.51
   1-octadec-11-enoyl-sn-glycerol 3-phosphate + cis-octadec-11-enoyl-[acyl-carrier protein] (n-C18:1) => acyl carrier protein + 1,2-dioctadec-11-enoyl-sn-glycerol 3-phosphate  (cytosol)
   Genes: WWK_RS15890
   MetaNetX MNXR81588

61. CDP-diacylglycerol synthetase (n-C18:1), EC 2.7.7.41
   CTP + H+ + 1,2-dioctadec-11-enoyl-sn-glycerol 3-phosphate => CDP-1,2-dioctadec-11-enoylglycerol + Diphosphate  (cytosol)
   Genes: WWK_RS13595
   MetaNetX MNXR68654

62. Phosphatidylglycerol synthase (n-C18:1), EC 2.7.8.5
   CDP-1,2-dioctadec-11-enoylglycerol + Glycerol 3-phosphate => CMP + H+ + Phosphatidylglycerophosphate (dioctadec-11-enoyl, n-C18:1)  (cytosol)
   Genes: WWK_RS13705
   MetaNetX MNXR69699

63. Lysophospholipase L1 (2-acylglycerophosphotidate, n-C18:1), EC 3.1.1.5
   1-octadec-11-enoyl-sn-glycerol 3-phosphate + H2O => Glycerol 3-phosphate + H+ + octadecenoate (n-C18:1)  (cytosol)
   Genes: WWK_RS16070 or WWK_RS13795
   MetaNetX MNXR69337

64. anteisopentadecanoyl-glycerol-3-phosphate O-acyltransferase, EC 2.3.1.15
   fa4coa,Anteiso-C15:0 CoA Anteisopentadecanoyl-CoA + Glycerol 3-phosphate + H+ => 1-anteisopentadecanoyl-sn-glycerol 3-phosphate (12-methyl-tetradecanoyl, anteiso-C15) + CoA  (cytosol)
   Genes: WWK_RS14055 and WWK_RS13430
   MetaNetX MNXR28666

65. anteisopentadecanoyl-1-acylglycerol-3-phosphate O-acyltransferase, EC 2.3.1.51
   1-anteisopentadecanoyl-sn-glycerol 3-phosphate (12-methyl-tetradecanoyl, anteiso-C15) + fa4coa,Anteiso-C15:0 CoA Anteisopentadecanoyl-CoA => CoA + H+ + 1,2-dianteisopentadecanoyl-sn-glycerol 3-phosphate (12-methyl-tetradecanoyl, anteiso-C15)  (cytosol)
   Genes: WWK_RS15890
   MetaNetX MNXR28675

66. anteisopentadecanoyl-phosphatidate cytidylyltransferase, EC 2.7.7.41
   CTP + H+ + 1,2-dianteisopentadecanoyl-sn-glycerol 3-phosphate (12-methyl-tetradecanoyl, anteiso-C15) => CDP-1,2-dianteisopentadecanoylglycerol (12-methyl-tetradecanoyl, anteiso-C15) + Diphosphate  (cytosol)
   Genes: WWK_RS13595
   MetaNetX MNXR80505

67. anteisopentadecanoyl-CDPdiacylglycerolsn-glycerol-3-phosphate 3-phosphatidyltransferase, EC 2.7.8.5
   CDP-1,2-dianteisopentadecanoylglycerol (12-methyl-tetradecanoyl, anteiso-C15) + Glycerol 3-phosphate => CMP + H+ + Phosphatidylglycerophosphate (12-methyl-tetradecanoyl, anteiso-C15)  (cytosol)
   Genes: WWK_RS13705
   MetaNetX MNXR28720

68. anteisoheptadecanoyl-glycerol-3-phosphate O-acyltransferase, EC 2.3.1.15
   fa12coa,Anteiso-C17:0 CoA Anteisoheptadecanoyl-CoA + Glycerol 3-phosphate => 1-anteisoheptadecanoyl-sn-glycerol 3-phosphate (14-methyl-hexadecanoyl, anteiso-C17) + CoA  (cytosol)
   Genes: WWK_RS14055 and WWK_RS13430
   MetaNetX MNXR28663

69. anteisoheptadecanoyl-1-acylglycerol-3-phosphate O-acyltransferase, EC 2.3.1.51
   1-anteisoheptadecanoyl-sn-glycerol 3-phosphate (14-methyl-hexadecanoyl, anteiso-C17) + fa12coa,Anteiso-C17:0 CoA Anteisoheptadecanoyl-CoA => CoA + 1,2-dianteisoheptadecanoyl-sn-glycerol 3-phosphate (14-methyl-hexadecanoyl, anteiso-C17)  (cytosol)
   Genes: WWK_RS15890
   MetaNetX MNXR28671

70. anteisoheptadecanoyl-phosphatidate cytidylyltransferase, EC 2.7.7.41
   CTP + H+ + 1,2-dianteisoheptadecanoyl-sn-glycerol 3-phosphate (14-methyl-hexadecanoyl, anteiso-C17) => CDP-1,2-dianteisoheptadecanoylglycerol (14-methyl-hexadecanoyl, anteiso-C17) + Diphosphate  (cytosol)
   Genes: WWK_RS13595
   MetaNetX MNXR80502

71. anteisoheptadecanoyl-CDPdiacylglycerolsn-glycerol-3-phosphate 3-phosphatidyltransferase, EC 2.7.8.5
   CDP-1,2-dianteisoheptadecanoylglycerol (14-methyl-hexadecanoyl, anteiso-C17) + Glycerol 3-phosphate => CMP + H+ + Phosphatidylglycerophosphate (14-methyl-hexadecanoyl, anteiso-C17)  (cytosol)
   Genes: WWK_RS13705
   MetaNetX MNXR28717

72. anteisoheptadecanoyl-Phosphatidylglycerophosphate phosphohydrolase, EC 3.1.3.27
   H2O + Phosphatidylglycerophosphate (14-methyl-hexadecanoyl, anteiso-C17) => Phosphatidylglycerol (14-methyl-hexadecanoyl, anteiso-C17) + phosphate  (cytosol)
   MetaNetX MNXR28723

73. anteisoheptadecanoyl-CDPdiacylglycerol-serine O-phosphatidyltransferase, EC 2.7.8.8
   CDP-1,2-dianteisoheptadecanoylglycerol (14-methyl-hexadecanoyl, anteiso-C17) + L-serine => CMP + H+ + Phosphatidylserine (14-methyl-hexadecanoyl, anteiso-C17)  (cytosol)
   MetaNetX MNXR28684

74. anteisoheptadecanoyl-phosphatidylserine decarboxylase, EC 4.1.1.65
   H+ + Phosphatidylserine (14-methyl-hexadecanoyl, anteiso-C17) => CO2 + Phosphatidylethanolamine (14-methyl-hexadecanoyl, anteiso-C17)  (cytosol)
   MetaNetX MNXR28690

75. anteisoheptadecanoyl-phosphatidic acid phosphatase, EC 3.1.3.4
   H2O + 1,2-dianteisoheptadecanoyl-sn-glycerol 3-phosphate (14-methyl-hexadecanoyl, anteiso-C17) => 1,2-Dianteisoheptadecanoyl-sn-glycerol + phosphate  (cytosol)
   MetaNetX MNXR28696

76. anteisoheptadecanoyl-UDP-glucosyltransferase (monoglucosyl)
   1,2-Dianteisoheptadecanoyl-sn-glycerol + UDPglucose <=> H+ + Monoglucosyl-1,2 dianteisoheptadecanoylglycerol + UDP  (cytosol)
   Genes: WWK_RS12320
   MetaNetX MNXR80529

77. anteisoheptadecanoyl-UDP-glucosyltransferase (diglucosyl)
   Monoglucosyl-1,2 dianteisoheptadecanoylglycerol + UDPglucose <=> Diglucosyl-1,2 dianteisoheptadecanoylglycerol + H+ + UDP  (cytosol)
   Genes: WWK_RS12320
   MetaNetX MNXR80520

78. anteisoheptadecanoyl-Diacylglycerol kinase, EC 2.7.1.107
   1,2-Dianteisoheptadecanoyl-sn-glycerol + ATP => ADP + H+ + 1,2-dianteisoheptadecanoyl-sn-glycerol 3-phosphate (14-methyl-hexadecanoyl, anteiso-C17)  (cytosol)
   Genes: WWK_RS15100
   MetaNetX MNXR28711

79. isotetradecanoyl-glycerol-3-phosphate O-acyltransferase, EC 2.3.1.15
   Glycerol 3-phosphate + H+ + fa1coa,Iso-C14:0 CoA Isotetradecanoyl-CoA => 1-isotetradecanoyl-sn-glycerol 3-phosphate (12-methyl-tridecanoyl, iso-C14) + CoA  (cytosol)
   Genes: WWK_RS13430 and WWK_RS14055
   MetaNetX MNXR28664

80. isotetradecanoyl-1-acylglycerol-3-phosphate O-acyltransferase, EC 2.3.1.51
   1-isotetradecanoyl-sn-glycerol 3-phosphate (12-methyl-tridecanoyl, iso-C14) + fa1coa,Iso-C14:0 CoA Isotetradecanoyl-CoA => CoA + H+ + 1,2-diisotetradecanoyl-sn-glycerol 3-phosphate (12-methyl-tridecanoyl, iso-C14)  (cytosol)
   Genes: WWK_RS15890
   MetaNetX MNXR28673

81. isotetradecanoyl-phosphatidate cytidylyltransferase, EC 2.7.7.41
   CTP + H+ + 1,2-diisotetradecanoyl-sn-glycerol 3-phosphate (12-methyl-tridecanoyl, iso-C14) => CDP-1,2-diisotetradecanoylglycerol (12-methyl-tridecanoyl, iso-C14) + Diphosphate  (cytosol)
   Genes: WWK_RS13595
   MetaNetX MNXR80503